Generated from BioCyc Pathway/Genome Database (SystemsBioinformatics/pub-data): peptidoglycan maturation (meso-diaminopimelate containing)
Organism: an organism or community that the file does not name
3 reactions and 3 genes.
The model file names no subsystems; reactions are grouped by the subsystem or pathway that their identifiers have in BiGG, VMH, KEGG or MetaCyc, so a group may be only a fragment of its pathway.

1. RXN-16649, EC 3.4.16.4
   a nascent peptidoglycan with (L-alanyl-gamma-D-glutamyl-meso-2,6-diaminopimeloyl-D-alanyl-D-alanine) pentapeptide + H2O => a nascent peptidoglycan with (L-alanyl-gamma-D-glutamyl-meso-2,6-diaminopimeloyl-D-alanine) tetrapeptide + D-alanine  (CCO-CYTOSOL)
   Genes: BP0102
   Note: BIOCYC: RXN-16649

2. RXN-16664, EC 3.4.17.13
   a nascent peptidoglycan with (L-alanyl-gamma-D-glutamyl-meso-2,6-diaminopimeloyl-D-alanine) tetrapeptide + H2O => a nascent peptidoglycan with (L-alanyl-gamma-D-glutamyl-meso-2,6-diaminopimelate) tripeptide + D-alanine  (CCO-CYTOSOL)
   Genes: (BP1166) or (BP1701)
   Note: BIOCYC: RXN-16664

3. peptidoglycan transpeptidase (Gram-negative bacteria), EC 3.4.16.4
   a peptidoglycan with (L-alanyl-gamma-D-glutamyl-meso-2,6-diaminopimeloyl-D-alanine) tetrapeptide + a nascent peptidoglycan with (L-alanyl-gamma-D-glutamyl-meso-2,6-diaminopimeloyl-D-alanyl-D-alanine) pentapeptide => a nascent peptidoglycan with D,D cross-links (meso-diaminopimelate containing) + D-alanine  (CCO-CYTOSOL)
   Genes: BP0102
   Note: BIOCYC: RXN-16659